Pathway: Fatty acid metabolism - Mycobacterium tuberculosis CTRI-2
KEGG pathway mto01212
Organism: Mycobacterium tuberculosis CTRI-2 (Prokaryotes > Bacteria > Actinomycetota > Mycobacterium)
Genes are placed on KEGG's reference pathway by orthology. The organism may not use every step.
Class: Pathway map

[Fatty acid biosynthesis, elongation (module M00083, complete in this genome)]
Step 1: Acetyl-[acyl-carrier protein] + Malonyl-[acyl-carrier protein] => Acetoacetyl-[acp]. Acetyl-[acyl-carrier protein] + Malonyl-[acyl-carrier protein] <=> Acetoacetyl-[acp] + CO2 + Acyl-carrier protein (R04355, EC 2.3.1.-). Catalysed by fatty acid synthase, bacteria type: fas (MTCTRI2_2572).
Step 2: Acetoacetyl-[acp] => (3R)-3-Hydroxybutanoyl-[acyl-carrier protein]. (3R)-3-Hydroxybutanoyl-[acyl-carrier protein] + NADP+ <=> Acetoacetyl-[acp] + NADPH + H+ (R04533, EC 1.1.1.100, 2.3.1.-). Catalysed by 3-oxoacyl-[acyl-carrier protein] reductase: fabG (MTCTRI2_0247), fabG (MTCTRI2_1388), MTCTRI2_3623; fatty acid synthase, bacteria type: fas.
Step 3: (3R)-3-Hydroxybutanoyl-[acyl-carrier protein] => But-2-enoyl-[acyl-carrier protein]. (3R)-3-Hydroxybutanoyl-[acyl-carrier protein] <=> But-2-enoyl-[acyl-carrier protein] + H2O (R04428, EC 2.3.1.-). Catalysed by fatty acid synthase, bacteria type: fas.
Step 4: But-2-enoyl-[acyl-carrier protein] => Butyryl-[acp]. Butyryl-[acp] + NAD+ <=> But-2-enoyl-[acyl-carrier protein] + NADH + H+ (R04429, EC 2.3.1.-). Catalysed by fatty acid synthase, bacteria type: fas.
Step 5: Butyryl-[acp] + Malonyl-[acyl-carrier protein] => 3-Oxohexanoyl-[acp]. Butyryl-[acp] + Malonyl-[acyl-carrier protein] <=> 3-Oxohexanoyl-[acp] + CO2 + Acyl-carrier protein (R04952, EC 2.3.1.-). Catalysed by fatty acid synthase, bacteria type: fas.
Step 6: 3-Oxohexanoyl-[acp] => (3R)-3-Hydroxyhexanoyl-[acyl-carrier protein]. (3R)-3-Hydroxyhexanoyl-[acyl-carrier protein] + NADP+ <=> 3-Oxohexanoyl-[acp] + NADPH + H+ (R04953, EC 1.1.1.100, 2.3.1.-). Catalysed by 3-oxoacyl-[acyl-carrier protein] reductase: fabG, MTCTRI2_3623; fatty acid synthase, bacteria type: fas.
Step 7: (3R)-3-Hydroxyhexanoyl-[acyl-carrier protein] => trans-Hex-2-enoyl-[acp]. (3R)-3-Hydroxyhexanoyl-[acyl-carrier protein] <=> trans-Hex-2-enoyl-[acp] + H2O (R04954, EC 2.3.1.-). Catalysed by fatty acid synthase, bacteria type: fas.
Step 8: trans-Hex-2-enoyl-[acp] => Hexanoyl-[acp]. Hexanoyl-[acp] + NAD+ <=> trans-Hex-2-enoyl-[acp] + NADH + H+ (R04955, EC 2.3.1.-). Catalysed by fatty acid synthase, bacteria type: fas.
Step 9: Hexanoyl-[acp] + Malonyl-[acyl-carrier protein] => 3-Oxooctanoyl-[acp]. Hexanoyl-[acp] + Malonyl-[acyl-carrier protein] <=> 3-Oxooctanoyl-[acp] + CO2 + Acyl-carrier protein (R04957, EC 2.3.1.-). Catalysed by fatty acid synthase, bacteria type: fas.
Step 10: 3-Oxooctanoyl-[acp] => (3R)-3-Hydroxyoctanoyl-[acyl-carrier protein]. (3R)-3-Hydroxyoctanoyl-[acyl-carrier protein] + NADP+ <=> 3-Oxooctanoyl-[acp] + NADPH + H+ (R04536, EC 1.1.1.100, 2.3.1.-). Catalysed by 3-oxoacyl-[acyl-carrier protein] reductase: fabG, MTCTRI2_3623; fatty acid synthase, bacteria type: fas.
Step 11: (3R)-3-Hydroxyoctanoyl-[acyl-carrier protein] => trans-Oct-2-enoyl-[acp]. (3R)-3-Hydroxyoctanoyl-[acyl-carrier protein] <=> trans-Oct-2-enoyl-[acp] + H2O (R04537, EC 2.3.1.-). Catalysed by fatty acid synthase, bacteria type: fas.
Step 12: trans-Oct-2-enoyl-[acp] => Octanoyl-[acp]. Octanoyl-[acp] + NAD+ <=> trans-Oct-2-enoyl-[acp] + NADH + H+ (R04958, EC 2.3.1.-). Catalysed by fatty acid synthase, bacteria type: fas.
Step 13: Octanoyl-[acp] + Malonyl-[acyl-carrier protein] => 3-Oxodecanoyl-[acp]. Octanoyl-[acp] + Malonyl-[acyl-carrier protein] <=> 3-Oxodecanoyl-[acp] + CO2 + Acyl-carrier protein (R04960, EC 2.3.1.-). Catalysed by fatty acid synthase, bacteria type: fas.
Step 14: 3-Oxodecanoyl-[acp] => (3R)-3-Hydroxydecanoyl-[acyl-carrier protein]. (3R)-3-Hydroxydecanoyl-[acyl-carrier protein] + NADP+ <=> 3-Oxodecanoyl-[acp] + NADPH (R04534, EC 1.1.1.100, 2.3.1.-). Catalysed by 3-oxoacyl-[acyl-carrier protein] reductase: fabG, MTCTRI2_3623; fatty acid synthase, bacteria type: fas.
Step 15: (3R)-3-Hydroxydecanoyl-[acyl-carrier protein] => trans-Dec-2-enoyl-[acp]. (3R)-3-Hydroxydecanoyl-[acyl-carrier protein] <=> trans-Dec-2-enoyl-[acp] + H2O (R04535, EC 2.3.1.-). Catalysed by fatty acid synthase, bacteria type: fas.
Step 16: trans-Dec-2-enoyl-[acp] => Decanoyl-[acp]. Decanoyl-[acp] + NAD+ <=> trans-Dec-2-enoyl-[acp] + NADH + H+ (R04961, EC 2.3.1.-). Catalysed by fatty acid synthase, bacteria type: fas.
Step 17: Decanoyl-[acp] + Malonyl-[acyl-carrier protein] => 3-Oxododecanoyl-[acp]. Decanoyl-[acp] + Malonyl-[acyl-carrier protein] <=> 3-Oxododecanoyl-[acp] + CO2 + Acyl-carrier protein (R04963, EC 2.3.1.-). Catalysed by fatty acid synthase, bacteria type: fas.
Step 18: 3-Oxododecanoyl-[acp] => (3R)-3-Hydroxydodecanoyl-[acyl-carrier protein]. (3R)-3-Hydroxydodecanoyl-[acyl-carrier protein] + NADP+ <=> 3-Oxododecanoyl-[acp] + NADPH + H+ (R04964, EC 1.1.1.100, 2.3.1.-). Catalysed by 3-oxoacyl-[acyl-carrier protein] reductase: fabG, MTCTRI2_3623; fatty acid synthase, bacteria type: fas.
Step 19: (3R)-3-Hydroxydodecanoyl-[acyl-carrier protein] => trans-Dodec-2-enoyl-[acp]. (3R)-3-Hydroxydodecanoyl-[acyl-carrier protein] <=> trans-Dodec-2-enoyl-[acp] + H2O (R04965, EC 2.3.1.-). Catalysed by fatty acid synthase, bacteria type: fas.
Step 20: trans-Dodec-2-enoyl-[acp] => Dodecanoyl-[acyl-carrier protein]. Dodecanoyl-[acyl-carrier protein] + NAD+ <=> trans-Dodec-2-enoyl-[acp] + NADH + H+ (R04724, EC 2.3.1.-). Catalysed by fatty acid synthase, bacteria type: fas.
Step 21: Dodecanoyl-[acyl-carrier protein] + Malonyl-[acyl-carrier protein] => 3-Oxotetradecanoyl-[acp]. Dodecanoyl-[acyl-carrier protein] + Malonyl-[acyl-carrier protein] <=> 3-Oxotetradecanoyl-[acp] + CO2 + Acyl-carrier protein (R04726, EC 2.3.1.-). Catalysed by fatty acid synthase, bacteria type: fas.
Step 22: 3-Oxotetradecanoyl-[acp] => (3R)-3-Hydroxytetradecanoyl-[acyl-carrier protein]. (3R)-3-Hydroxytetradecanoyl-[acyl-carrier protein] + NADP+ <=> 3-Oxotetradecanoyl-[acp] + NADPH + H+ (R04566, EC 1.1.1.100, 2.3.1.-). Catalysed by 3-oxoacyl-[acyl-carrier protein] reductase: fabG, MTCTRI2_3623; fatty acid synthase, bacteria type: fas.
Step 23: (3R)-3-Hydroxytetradecanoyl-[acyl-carrier protein] => trans-Tetradec-2-enoyl-[acp]. (3R)-3-Hydroxytetradecanoyl-[acyl-carrier protein] <=> trans-Tetradec-2-enoyl-[acp] + H2O (R04568, EC 2.3.1.-). Catalysed by fatty acid synthase, bacteria type: fas.
Step 24: trans-Tetradec-2-enoyl-[acp] => Tetradecanoyl-[acp]. Tetradecanoyl-[acp] + NAD+ <=> trans-Tetradec-2-enoyl-[acp] + NADH + H+ (R04966, EC 2.3.1.-). Catalysed by fatty acid synthase, bacteria type: fas.
Step 25: Tetradecanoyl-[acp] + Malonyl-[acyl-carrier protein] => 3-Oxohexadecanoyl-[acp]. Tetradecanoyl-[acp] + Malonyl-[acyl-carrier protein] <=> 3-Oxohexadecanoyl-[acp] + CO2 + Acyl-carrier protein (R04968, EC 2.3.1.-). Catalysed by fatty acid synthase, bacteria type: fas.
Step 26: 3-Oxohexadecanoyl-[acp] => (3R)-3-Hydroxypalmitoyl-[acyl-carrier protein]. (3R)-3-Hydroxypalmitoyl-[acyl-carrier protein] + NADP+ <=> 3-Oxohexadecanoyl-[acp] + NADPH + H+ (R04543, EC 1.1.1.100, 2.3.1.-). Catalysed by 3-oxoacyl-[acyl-carrier protein] reductase: fabG, MTCTRI2_3623; fatty acid synthase, bacteria type: fas.
Step 27: (3R)-3-Hydroxypalmitoyl-[acyl-carrier protein] => trans-Hexadec-2-enoyl-[acp]. (3R)-3-Hydroxypalmitoyl-[acyl-carrier protein] <=> trans-Hexadec-2-enoyl-[acp] + H2O (R04544, EC 2.3.1.-). Catalysed by fatty acid synthase, bacteria type: fas.
Step 28: trans-Hexadec-2-enoyl-[acp] => Hexadecanoyl-[acp]. Hexadecanoyl-[acp] + NAD+ <=> trans-Hexadec-2-enoyl-[acp] + NADH + H+ (R04969, EC 2.3.1.-). Catalysed by fatty acid synthase, bacteria type: fas.

[beta-Oxidation (module M00087, complete in this genome)]
Step 1: Palmitoyl-CoA => trans-Hexadec-2-enoyl-CoA. Palmitoyl-CoA + FAD <=> trans-Hexadec-2-enoyl-CoA + FADH2 (R01279, EC 1.3.8.7, 1.3.8.8). Catalysed by acyl-CoA dehydrogenase: fadE1 (MTCTRI2_0134), fadE2 (MTCTRI2_0158), fadE4 (MTCTRI2_0235), fadE13 (MTCTRI2_0998), fadE23 (MTCTRI2_3203); long-chain-acyl-CoA dehydrogenase: fadE20 (MTCTRI2_2776).
Step 2: trans-Hexadec-2-enoyl-CoA <=> (S)-3-Hydroxyhexadecanoyl-CoA. (S)-3-Hydroxyhexadecanoyl-CoA <=> trans-Hexadec-2-enoyl-CoA + H2O (R04738, EC 4.2.1.17). Catalysed by enoyl-CoA hydratase: echA8 (MTCTRI2_1098), echA12 (MTCTRI2_1509), echA14 (MTCTRI2_2532), echA17 (MTCTRI2_3102); 3-hydroxyacyl-CoA dehydrogenase / enoyl-CoA hydratase / 3-hydroxybutyryl-CoA epimerase: fadB (MTCTRI2_0883).
Step 3: (S)-3-Hydroxyhexadecanoyl-CoA <=> 3-Oxopalmitoyl-CoA. (S)-3-Hydroxyhexadecanoyl-CoA + NAD+ <=> 3-Oxopalmitoyl-CoA + NADH + H+ (R04737, EC 1.1.1.35). Catalysed by 3-hydroxyacyl-CoA dehydrogenase / enoyl-CoA hydratase / 3-hydroxybutyryl-CoA epimerase: fadB.
Step 4: 3-Oxopalmitoyl-CoA <=> Tetradecanoyl-CoA + Acetyl-CoA. Tetradecanoyl-CoA + Acetyl-CoA <=> CoA + 3-Oxopalmitoyl-CoA (R03991, EC 2.3.1.16). Catalysed by acetyl-CoA acyltransferase: fadA5 (MTCTRI2_3610), fadA6 (MTCTRI2_3620), ltp1 (MTCTRI2_2843).
Step 5: Tetradecanoyl-CoA => trans-Tetradec-2-enoyl-CoA. Tetradecanoyl-CoA + FAD <=> trans-Tetradec-2-enoyl-CoA + FADH2 (R03990, EC 1.3.8.7, 1.3.8.8). Catalysed by acyl-CoA dehydrogenase: fadE1, fadE2, fadE4, fadE13, fadE23; long-chain-acyl-CoA dehydrogenase: fadE20.
Step 6: trans-Tetradec-2-enoyl-CoA <=> (S)-3-Hydroxytetradecanoyl-CoA. (S)-3-Hydroxytetradecanoyl-CoA <=> trans-Tetradec-2-enoyl-CoA + H2O (R04740, EC 4.2.1.17). Catalysed by enoyl-CoA hydratase: echA8, echA12, echA14, echA17; 3-hydroxyacyl-CoA dehydrogenase / enoyl-CoA hydratase / 3-hydroxybutyryl-CoA epimerase: fadB.
Step 7: (S)-3-Hydroxytetradecanoyl-CoA <=> 3-Oxotetradecanoyl-CoA. (S)-3-Hydroxytetradecanoyl-CoA + NAD+ <=> 3-Oxotetradecanoyl-CoA + NADH (R04739, EC 1.1.1.35). Catalysed by 3-hydroxyacyl-CoA dehydrogenase / enoyl-CoA hydratase / 3-hydroxybutyryl-CoA epimerase: fadB.
Step 8: 3-Oxotetradecanoyl-CoA <=> Lauroyl-CoA + Acetyl-CoA. Lauroyl-CoA + Acetyl-CoA <=> CoA + 3-Oxotetradecanoyl-CoA (R03858, EC 2.3.1.16). Catalysed by acetyl-CoA acyltransferase: fadA5, fadA6, ltp1.
Step 9: Lauroyl-CoA => 2-trans-Dodecenoyl-CoA. Lauroyl-CoA + FAD <=> 2-trans-Dodecenoyl-CoA + FADH2 (R03857, EC 1.3.8.7, 1.3.8.8). Catalysed by acyl-CoA dehydrogenase: fadE1, fadE2, fadE4, fadE13, fadE23; long-chain-acyl-CoA dehydrogenase: fadE20.
Step 10: 2-trans-Dodecenoyl-CoA <=> (S)-3-Hydroxydodecanoyl-CoA. (S)-3-Hydroxydodecanoyl-CoA <=> 2-trans-Dodecenoyl-CoA + H2O (R04170, EC 4.2.1.17). Catalysed by enoyl-CoA hydratase: echA8, echA12, echA14, echA17; 3-hydroxyacyl-CoA dehydrogenase / enoyl-CoA hydratase / 3-hydroxybutyryl-CoA epimerase: fadB.
Step 11: (S)-3-Hydroxydodecanoyl-CoA <=> 3-Oxododecanoyl-CoA. (S)-3-Hydroxydodecanoyl-CoA + NAD+ <=> 3-Oxododecanoyl-CoA + NADH + H+ (R04741, EC 1.1.1.35). Catalysed by 3-hydroxyacyl-CoA dehydrogenase / enoyl-CoA hydratase / 3-hydroxybutyryl-CoA epimerase: fadB.
Step 12: 3-Oxododecanoyl-CoA <=> Decanoyl-CoA + Acetyl-CoA. Decanoyl-CoA + Acetyl-CoA <=> CoA + 3-Oxododecanoyl-CoA (R04742, EC 2.3.1.16). Catalysed by acetyl-CoA acyltransferase: fadA5, fadA6, ltp1.
Step 13: Decanoyl-CoA => trans-Dec-2-enoyl-CoA. Decanoyl-CoA + FAD <=> trans-Dec-2-enoyl-CoA + FADH2 (R04754, EC 1.3.8.7, 1.3.8.8). Catalysed by acyl-CoA dehydrogenase: fadE1, fadE2, fadE4, fadE13, fadE23; long-chain-acyl-CoA dehydrogenase: fadE20.
Step 14: trans-Dec-2-enoyl-CoA <=> (S)-Hydroxydecanoyl-CoA. (S)-Hydroxydecanoyl-CoA <=> trans-Dec-2-enoyl-CoA + H2O (R04744, EC 4.2.1.17). Catalysed by enoyl-CoA hydratase: echA8, echA12, echA14, echA17; 3-hydroxyacyl-CoA dehydrogenase / enoyl-CoA hydratase / 3-hydroxybutyryl-CoA epimerase: fadB.
Step 15: (S)-Hydroxydecanoyl-CoA <=> 3-Oxodecanoyl-CoA. Reaction R04743. No gene is listed for this step.
Step 16: 3-Oxodecanoyl-CoA <=> Octanoyl-CoA + Acetyl-CoA. Octanoyl-CoA + Acetyl-CoA <=> CoA + 3-Oxodecanoyl-CoA (R03778, EC 2.3.1.16). Catalysed by acetyl-CoA acyltransferase: fadA5, fadA6, ltp1.
Step 17: Octanoyl-CoA => trans-Oct-2-enoyl-CoA. Octanoyl-CoA + FAD <=> trans-Oct-2-enoyl-CoA + FADH2 (R03777, EC 1.3.8.7, 1.3.8.8). Catalysed by acyl-CoA dehydrogenase: fadE1, fadE2, fadE4, fadE13, fadE23; long-chain-acyl-CoA dehydrogenase: fadE20.
Step 18: trans-Oct-2-enoyl-CoA <=> (S)-3-Hydroxyoctanoyl-CoA. (S)-3-Hydroxyoctanoyl-CoA <=> trans-Oct-2-enoyl-CoA + H2O (R04746, EC 4.2.1.17). Catalysed by enoyl-CoA hydratase: echA8, echA12, echA14, echA17; 3-hydroxyacyl-CoA dehydrogenase / enoyl-CoA hydratase / 3-hydroxybutyryl-CoA epimerase: fadB.
Step 19: (S)-3-Hydroxyoctanoyl-CoA <=> 3-Oxooctanoyl-CoA. (S)-3-Hydroxyoctanoyl-CoA + NAD+ <=> 3-Oxooctanoyl-CoA + NADH + H+ (R04745, EC 1.1.1.35). Catalysed by 3-hydroxyacyl-CoA dehydrogenase / enoyl-CoA hydratase / 3-hydroxybutyryl-CoA epimerase: fadB.
Step 20: 3-Oxooctanoyl-CoA <=> Hexanoyl-CoA + Acetyl-CoA. Hexanoyl-CoA + Acetyl-CoA <=> CoA + 3-Oxooctanoyl-CoA (R04747, EC 2.3.1.16). Catalysed by acetyl-CoA acyltransferase: fadA5, fadA6, ltp1.
Step 21: Hexanoyl-CoA => trans-Hex-2-enoyl-CoA. Hexanoyl-CoA + FAD <=> trans-Hex-2-enoyl-CoA + FADH2 (R04751, EC 1.3.8.7, 1.3.8.8). Catalysed by acyl-CoA dehydrogenase: fadE1, fadE2, fadE4, fadE13, fadE23; long-chain-acyl-CoA dehydrogenase: fadE20.
Step 22: trans-Hex-2-enoyl-CoA <=> (S)-Hydroxyhexanoyl-CoA. (S)-Hydroxyhexanoyl-CoA <=> trans-Hex-2-enoyl-CoA + H2O (R04749, EC 4.2.1.17). Catalysed by enoyl-CoA hydratase: echA8, echA12, echA14, echA17; 3-hydroxyacyl-CoA dehydrogenase / enoyl-CoA hydratase / 3-hydroxybutyryl-CoA epimerase: fadB.
Step 23: (S)-Hydroxyhexanoyl-CoA <=> 3-Oxohexanoyl-CoA. (S)-Hydroxyhexanoyl-CoA + NAD+ <=> 3-Oxohexanoyl-CoA + NADH + H+ (R04748, EC 1.1.1.35). Catalysed by 3-hydroxyacyl-CoA dehydrogenase / enoyl-CoA hydratase / 3-hydroxybutyryl-CoA epimerase: fadB.
Step 24: 3-Oxohexanoyl-CoA <=> Butanoyl-CoA + Acetyl-CoA. Acetyl-CoA + Butanoyl-CoA <=> CoA + 3-Oxohexanoyl-CoA (R01177, EC 2.3.1.16, 2.3.1.9). Catalysed by acetyl-CoA C-acetyltransferase: fadA2 (MTCTRI2_0248), fadA (MTCTRI2_0882), MTCTRI2_0937, fadA3 (MTCTRI2_1102), fadA4 (MTCTRI2_1360), MTCTRI2_1899, ltp3 (MTCTRI2_3587), fadA5, fadA6; acetyl-CoA acyltransferase: fadA5, fadA6, ltp1.
Step 25: Butanoyl-CoA <=> Crotonoyl-CoA. Butanoyl-CoA + FAD <=> FADH2 + Crotonoyl-CoA (R01175, EC 1.3.8.7). Catalysed by acyl-CoA dehydrogenase: fadE1, fadE2, fadE4, fadE13, fadE23.
Step 26: Crotonoyl-CoA <=> (S)-3-Hydroxybutanoyl-CoA. (S)-3-Hydroxybutanoyl-CoA <=> Crotonoyl-CoA + H2O (R03026, EC 4.2.1.17). Catalysed by enoyl-CoA hydratase: echA8, echA12, echA14, echA17; 3-hydroxyacyl-CoA dehydrogenase / enoyl-CoA hydratase / 3-hydroxybutyryl-CoA epimerase: fadB.
Step 27: (S)-3-Hydroxybutanoyl-CoA <=> Acetoacetyl-CoA. (S)-3-Hydroxybutanoyl-CoA + NAD+ <=> Acetoacetyl-CoA + NADH + H+ (R01975, EC 1.1.1.35). Catalysed by 3-hydroxyacyl-CoA dehydrogenase / enoyl-CoA hydratase / 3-hydroxybutyryl-CoA epimerase: fadB.
Step 28: Acetoacetyl-CoA <=> Acetyl-CoA. 2 Acetyl-CoA <=> CoA + Acetoacetyl-CoA (R00238, EC 2.3.1.16, 2.3.1.9). Catalysed by acetyl-CoA C-acetyltransferase: fadA2, fadA, MTCTRI2_0937, fadA3, fadA4, MTCTRI2_1899, ltp3, fadA5, fadA6; acetyl-CoA acyltransferase: fadA5, fadA6, ltp1.

[Fatty acid biosynthesis, initiation (module M00082, complete in this genome)]
Step 1: Acetyl-CoA => Malonyl-CoA. ATP + Acetyl-CoA + HCO3- <=> ADP + Orthophosphate + Malonyl-CoA (R00742, EC 6.4.1.2). Catalysed by acetyl-CoA carboxylase biotin carboxyl carrier protein: TB7.3 (MTCTRI2_3285); acetyl-CoA/propionyl-CoA/long-chain acyl-CoA carboxylase, biotin carboxylase, biotin carboxyl carrier protein: accA3 (MTCTRI2_3352); acetyl-CoA/propionyl-CoA carboxylase carboxyl transferase subunit: accD6 (MTCTRI2_2283).
Step 2: Malonyl-CoA => Malonyl-[acyl-carrier protein]. Malonyl-CoA + Acyl-carrier protein <=> CoA + Malonyl-[acyl-carrier protein] (R01626, EC 2.3.1.39, 2.3.1.-). Catalysed by [acyl-carrier-protein] S-malonyltransferase: fabD2 (MTCTRI2_0665), fabD (MTCTRI2_2279); fatty acid synthase, bacteria type: fas.
Step 3: From the substrate of step 1: Acetyl-CoA => Acetyl-[acyl-carrier protein]. Acetyl-CoA + Acyl-carrier protein <=> CoA + Acetyl-[acyl-carrier protein] (R01624, EC 2.3.1.-). Catalysed by fatty acid synthase, bacteria type: fas.
Step 4: Acetyl-[acyl-carrier protein] + Malonyl-[acyl-carrier protein] => Acetoacetyl-[acp]. Reaction R04355 (fas), as in step 1 of module M00083.

[Further reactions]
Hexadecanoic acid => Palmitoyl-CoA. ATP + Hexadecanoic acid + CoA <=> AMP + Palmitoyl-CoA + Diphosphate (R01280, EC 6.2.1.3). Catalysed by long-chain-fatty-acid---CoA ligase: fadD15 (MTCTRI2_2222).
Hexadecanoyl-[acp] => 3-Oxostearoyl-[acp]. Hexadecanoyl-[acp] + Malonyl-[acyl-carrier protein] <=> 3-Oxostearoyl-[acp] + Acyl-carrier protein + CO2 (R07762, EC 2.3.1.-). Catalysed by fatty acid synthase, bacteria type: fas.
3-Oxostearoyl-[acp] => (3R)-3-Hydroxyoctadecanoyl-[acyl-carrier protein]. 3-Oxostearoyl-[acp] + NADPH + H+ <=> (3R)-3-Hydroxyoctadecanoyl-[acyl-carrier protein] + NADP+ (R07763, EC 1.1.1.100, 2.3.1.-). Catalysed by 3-oxoacyl-[acyl-carrier protein] reductase: fabG, MTCTRI2_3623; fatty acid synthase, bacteria type: fas.
(3R)-3-Hydroxyoctadecanoyl-[acyl-carrier protein] => (2E)-Octadecenoyl-[acp]. (3R)-3-Hydroxyoctadecanoyl-[acyl-carrier protein] <=> (2E)-Octadecenoyl-[acp] + H2O (R07764, EC 2.3.1.-). Catalysed by fatty acid synthase, bacteria type: fas.
(2E)-Octadecenoyl-[acp] => Octadecanoyl-[acyl-carrier protein]. (2E)-Octadecenoyl-[acp] + NADH + H+ <=> Octadecanoyl-[acyl-carrier protein] + NAD+ (R07765, EC 2.3.1.-). Catalysed by fatty acid synthase, bacteria type: fas.
Links Octadecanoyl-[acyl-carrier protein] and Oleoyl-[acyl-carrier protein]. Octadecanoyl-[acyl-carrier protein] + 2 Reduced ferredoxin + Oxygen + 2 H+ <=> Oleoyl-[acyl-carrier protein] + 2 Oxidized ferredoxin + 2 H2O (R03370, EC 1.14.19.2). Catalysed by acyl-[acyl-carrier protein] desaturase: desA1 (MTCTRI2_0841); acyl-[acyl-carrier protein] desaturase: desA2 (MTCTRI2_1124).
Hexadecanoyl-[acp] => Palmitoyl-CoA. Hexadecanoyl-[acp] + CoA <=> Palmitoyl-CoA + Acyl-carrier protein (R10700, EC 2.3.1.-). Catalysed by fatty acid synthase, bacteria type: fas.
Links Stearoyl-CoA and Oleoyl-CoA. Stearoyl-CoA + NADPH + H+ + Oxygen <=> Oleoyl-CoA + NADP+ + 2 H2O (R12048, EC 1.14.19.-). Catalysed by NADPH-dependent stearoyl-CoA 9-desaturase: MTCTRI2_3296; stearoyl-CoA 9-desaturase NADPH oxidoreductase: MTCTRI2_3297.

[Modules complete in this genome]
beta-Oxidation, acyl-CoA synthesis (M00086)
Fatty acid biosynthesis, initiation (M00082)
Fatty acid biosynthesis, elongation (M00083)
beta-Oxidation (M00087)
